One subsystem of succinateaerobicNH4 (SBRG/MetPath), a genome-scale metabolic model of Escherichia coli str. K-12 substr. MG1655: 6 reactions.

Boundary reactions, cytosol, leaves the system: P-Cresol; 5'-deoxyribose; Aminoacetaldehyde; S-Adenosyl-4-methylthio-2-oxobutanoate; (2R,4S)-2-methyl-2,3,3,4-tetrahydroxytetrahydrofuran; Oxamate.

Subsystem: Intracellular demand